Glyoxylate and dicarboxylate metabolism in Enterococcus faecalis TX2141
Subsystem of AGORA2 Enterococcus faecalis TX2141, a genome-scale metabolic model of Enterococcus faecalis TX2141, version 2.01. It holds 6 reactions and 7 genes.

reaction | equation | compartment | EC | gene rule | PMID
2H3OGL: 2-Hydroxy-3-oxoadipate glyoxylate-lyase (carboxylating) | 2-Hydroxy-3-oxoadipate + Carbon dioxide ⇌ 2-Oxoglutarate + glyoxylate + proton | cytosol | - | HMPREF9495_RS14480 | -
EMGL: 3-Ethylmalate glyoxylate-lyase (CoA-butanoylating) | 3-Ethylmalate + Coenzyme A + proton ⇌ Butanoyl-CoA + glyoxylate + Water | cytosol | - | WP_002388872.1 | -
GLXO1: Glyoxylate Oxidase | glyoxylate + Water + Nicotinamide adenine dinucleotide → 2 proton + Nicotinamide adenine dinucleotide - reduced + oxalate(2-) | cytosol | - | WP_002357511.1 or WP_002356250.1 | -
PGLYCP: Phosphoglycolate Phosphatase | 2-phosphonatoglycolate(3-) + Water → glycolate + hydrogenphosphate | cytosol | 3.1.3.18 | HMPREF9495_RS07245 or WP_002411204.1 | -
TRSAR: tartronate semialdehyde reductase irreversible | 2-Hydroxy-3-oxopropanoate + proton + Nicotinamide adenine dinucleotide - reduced → D-glycerate + Nicotinamide adenine dinucleotide | cytosol | - | HMPREF9495_RS05730 or HMPREF9495_RS05730 | -
TRSARry: tartronate semialdehyde reductase, NADP | 2-Hydroxy-3-oxopropanoate + proton + Nicotinamide adenine dinucleotide phosphate - reduced ⇌ D-glycerate + Nicotinamide adenine dinucleotide phosphate | cytosol | 1.1.1.60 | HMPREF9495_RS05730 or HMPREF9495_RS05730 | -